Path2Models BMID000000142336: Pentose phosphate pathway
Organism: Anaerobaculum mobile (strain ATCC BAA-54 / DSM 13181 / NGA)
19 reactions and 21 genes.
The model assigns no subsystems; reactions are grouped by the KEGG pathway of their KEGG reaction, so a group may be only a fragment of its pathway. Arrows are two-way because the pipeline did not curate directions.

1. D-fructose-1,6-bisphosphate D-glyceraldehyde-3-phosphate-lyase (glycerone-phosphate-forming) (MNXR2184_i), EC 4.1.2.13
   D-fructofuranose 1,6-bisphosphate(4-) ⇌ D-glyceraldehyde 3-phosphate + glycerone phosphate  (intracellular)
   Genes: Anamo_2026

2. 2-dehydro-3-deoxy-D-gluconate-6-phosphate D-glyceraldehyde-3-phosphate-lyase (MNXR1488_i), EC 4.1.2.-, 4.1.2.14
   pyruvate + D-glyceraldehyde 3-phosphate ⇌ 2-dehydro-3-deoxy-6-phosphonato-D-gluconate(3-)  (intracellular)
   Genes: Anamo_1840

3. ATP:2-dehydro-3-deoxy-D-gluconate 6-phosphotransferase (MNXR1485_i), EC 2.7.1.45
   H(+) + 2-dehydro-3-deoxy-6-phosphonato-D-gluconate(3-) + ADP ⇌ ATP + 2-dehydro-3-deoxy-D-gluconate  (intracellular)
   Genes: Anamo_1841

4. 2-deoxy-D-ribose-5-phosphate acetaldehyde-lyase (D-glyceraldehyde-3-phosphate-forming) (MNXR1794_i), EC 4.1.2.4
   D-glyceraldehyde 3-phosphate + acetaldehyde ⇌ 2-deoxy-D-ribofuranose 5-phosphate(2-)  (intracellular)
   Genes: Anamo_1368

5. 2-deoxy-D-ribose 1-phosphate 1,5-phosphomutase (MNXR4396_i), EC 5.4.2.7
   2-deoxy-alpha-D-ribose 1-phosphate(2-) ⇌ 2-deoxy-D-ribofuranose 5-phosphate(2-)  (intracellular)
   Genes: Anamo_0793

6. Sedoheptulose-7-phosphate:D-glyceraldehyde-3-phosphate glycolaldehyde transferase (MNXR56324_i), EC 2.2.1.1
   sedoheptulose 7-phosphate(2-) + D-glyceraldehyde 3-phosphate ⇌ D-xylulose 5-phosphate(2-) + D-ribose 5-phosphate  (intracellular)
   Genes: Anamo_0408 or Anamo_0557 or Anamo_0558

7. ATP:D-ribose-5-phosphate diphosphotransferase (MNXR55861_i), EC 2.7.6.1
   H(+) + AMP + 5-phosphoribosyl diphosphate ⇌ ATP + D-ribose 5-phosphate  (intracellular)
   Genes: Anamo_0675

8. D-Ribose 1,5-phosphomutase (MNXR55844_i), EC 5.4.2.2, 5.4.2.7
   alpha-D-ribose 1-phosphate(2-) ⇌ D-ribose 5-phosphate  (intracellular)
   Genes: Anamo_0793

9. D-Ribulose-5-phosphate 3-epimerase (MNXR4653_i), EC 5.1.3.1
   D-xylulose 5-phosphate(2-) ⇌ D-ribulose 5-phosphate(2-)  (intracellular)
   Genes: Anamo_1783

10. D-Fructose 6-phosphate:D-glyceraldehyde-3-phosphate glycolaldehyde transferase (MNXR35646_i), EC 2.2.1.1
   D-xylulose 5-phosphate(2-) + D-erythrose 4-phosphate(2-) ⇌ D-glyceraldehyde 3-phosphate + beta-D-fructofuranose 6-phosphate(2-)  (intracellular)
   Genes: Anamo_0408 or Anamo_0557 or Anamo_0558

11. sedoheptulose-7-phosphate:D-glyceraldehyde-3-phosphate glyceronetransferase (MNXR35645_i), EC 2.2.1.2
   D-erythrose 4-phosphate(2-) + beta-D-fructofuranose 6-phosphate(2-) ⇌ sedoheptulose 7-phosphate(2-) + D-glyceraldehyde 3-phosphate  (intracellular)
   Genes: Anamo_1521

12. D-glyceraldehyde 3-phosphate:NADP+ oxidoreductase (MNXR6972_i), EC 1.2.1.9
   H2O + NADP(+) + D-glyceraldehyde 3-phosphate ⇌ 2 H(+) + 3-phospho-D-glycerate + NADPH  (intracellular)
   Genes: Anamo_0077 or Anamo_0095 or Anamo_1467 or Anamo_1576 or Anamo_1966

13. ATP:D-fructose-6-phosphate 1-phosphotransferase (MNXR39694_i), EC 2.7.1.11
   H(+) + D-fructofuranose 1,6-bisphosphate(4-) + ADP ⇌ ATP + beta-D-fructofuranose 6-phosphate(2-)  (intracellular)
   Genes: Anamo_0574 or Anamo_1252 or Anamo_0646 or Anamo_2026

14. D-Fructose-1,6-bisphosphate 1-phosphohydrolase (MNXR39683_i), EC 3.1.3.11
   H2O + D-fructofuranose 1,6-bisphosphate(4-) ⇌ beta-D-fructofuranose 6-phosphate(2-) + phosphate  (intracellular)
   Genes: Anamo_0646 or Anamo_2026 or Anamo_0574 or Anamo_1252

15. alpha-D-Glucose 6-phosphate ketol-isomerase (MNXR35757_i), EC 5.3.1.9
   beta-D-fructofuranose 6-phosphate(2-) ⇌ alpha-D-glucose 6-phosphate(2-)  (intracellular)
   Genes: Anamo_1494

16. alpha-D-Glucose 6-phosphate ketol-isomerase (MNXR6501_i), EC 5.1.3.15, 5.3.1.9
   alpha-D-glucose 6-phosphate(2-) ⇌ beta-D-glucose 6-phosphate(2-)  (intracellular)
   Genes: Anamo_1494

17. ADP:D-fructose-6-phosphate 1-phosphotransferase (MNXR39702_i), EC 2.7.1.146
   H(+) + AMP + D-fructofuranose 1,6-bisphosphate(4-) ⇌ ADP + beta-D-fructofuranose 6-phosphate(2-)  (intracellular)
   Genes: Anamo_0574 or Anamo_0646 or Anamo_1252 or Anamo_2026

18. ATP:D-Gluconate 6-phosphotransferase (MNXR2794_i), EC 2.7.1.12
   H(+) + 6-phosphonatooxy-D-gluconate + ADP ⇌ ATP + D-gluconate  (intracellular)
   Genes: Anamo_1828

19. glyceraldehyde ferredoxin oxidoreductase (MNXR18225_i), EC 1.2.7.5
   H(+) + reduced ferredoxin + D-glycerate ⇌ oxidized ferredoxin + H2O + D-glyceraldehyde  (intracellular)
   Genes: Anamo_0077 or Anamo_0095 or Anamo_1467 or Anamo_1576 or Anamo_1966

Genes: Anamo_2026, Anamo_0574, Anamo_1252, Anamo_0646, Anamo_1494, Anamo_1840, Anamo_0793, Anamo_1368, Anamo_0675, Anamo_0408, Anamo_0557, Anamo_0558, Anamo_1783, Anamo_1841, Anamo_1828, Anamo_1521, Anamo_0077, Anamo_0095, Anamo_1467, Anamo_1576, Anamo_1966